Phospholipid Biosynthesis CL(10:0/16:1(9Z)/10:0/16:1(9Z)) (SMP0561074)

Organism: Stenotrophomonas maltophilia D457
Category: Metabolite Pathway / Metabolic
Propagated by homology from SMP0001767

Description:
Phospholipids are membrane components in E. coli. The major phospholipids of E. coli are phosphatidylethanolamine, phosphatidylglycerol, and cardiolipin. All phospholipids contain sn-glycerol-3-phosphate esterified with fatty acids at the sn-1 and sn-2 positions. The reaction starts from a glycerone phosphate (dihydroxyacetone phosphate) produced in glycolysis. The glycerone phosphate is transformed into an sn-glycerol 3-phosphate (glycerol 3 phosphate) by NADPH-driven glycerol-3-phosphate dehydrogenase. sn-Glycerol 3-phosphate is transformed to a 1-acyl-sn-glycerol 3-phosphate (lysophosphatidic acid). This can be achieved by an sn-glycerol-3-phosphate acyltransferase that interacts either with a long-chain acyl-CoA or with an acyl-[acp]. The 1-acyl-sn-glycerol 3-phosphate is transformed into a 1,2-diacyl-sn-glycerol 3-phosphate (phosphatidic acid) through a 1-acylglycerol-3-phosphate O-acyltransferase. This compound is then converted into a CPD-diacylglycerol through a CTP phosphatidate cytididyltransferase. CPD-diacylglycerol can be transformed either into an L-1-phosphatidylserine or an L-1-phosphatidylglycerol-phosphate through a phosphatidylserine synthase or a phosphatidylglycerophosphate synthase, respectively. The L-1-phosphatidylserine transforms into L-1-phosphatidylethanolamine through a phosphatidylserine decarboxylase. On the other hand, L-1-phosphatidylglycerol-phosphate gets transformed into an L-1-phosphatidyl-glycerol through a phosphatidylglycerophosphatase. These 2 products combine to produce a cardiolipin and an ethanolamine. The L-1 phosphatidyl-glycerol can also interact with cardiolipin synthase resulting in a glycerol and a cardiolipin.